Purine and Pyrimidine Biosynthesis in an organism or community that the file does not name
Subsystem of ModelinRefCondition_pgp183_6_9_12_c (bgoli/cbmpy-dev), a genome-scale metabolic model of an organism or community that the file does not name. It holds 17 reactions.
The model file names no subsystems; reactions are grouped by the subsystem or pathway that their identifiers have in BiGG, VMH, KEGG or MetaCyc, so a group may be only a fragment of its pathway.

- ATP + H2O + L-Glutamine + UTP -> ADP + 2 H+ + Phosphate + L-Glutamate + CTP in the cytosol. CTP synthase (glutamine) (EC 6.3.4.2), no gene assigned.
- L-Aspartate + Carbamoyl phosphate -> H+ + Phosphate + N-Carbamoyl-L-aspartate in the cytosol. aspartate carbamoyltransferase (EC 2.1.3.2), no gene assigned.
- H2O + (S)-Dihydroorotate <-> H+ + N-Carbamoyl-L-aspartate in the cytosol. dihydroorotase (EC 3.5.2.3), no gene assigned.
- (S)-2-[5-Amino-1-(5-phospho-D-ribosyl)imidazole-4-carboxamido]succinate <-> 5-Amino-1-(5-Phospho-D-ribosyl)imidazole-4-carboxamide + Fumarate in the cytosol. adenylosuccinate lyase (EC 4.3.2.2), no gene assigned.
- 5-Amino-1-(5-Phospho-D-ribosyl)imidazole-4-carboxamide + 10-Formyltetrahydrofolate <-> 5-Formamido-1-(5-phospho-D-ribosyl)imidazole-4-carboxamide + 5,6,7,8-Tetrahydrofolate in the cytosol. phosphoribosylaminoimidazolecarboxamide formyltransferase (EC 2.1.2.3), no gene assigned.
- H2O + IMP <-> 5-Formamido-1-(5-phospho-D-ribosyl)imidazole-4-carboxamide in the cytosol. IMP cyclohydrolase (EC 2.1.2.3, 3.5.4.10), no gene assigned.
- 10-Formyltetrahydrofolate + N1-(5-Phospho-D-ribosyl)glycinamide <-> H+ + 5,6,7,8-Tetrahydrofolate + N2-Formyl-N1-(5-phospho-D-ribosyl)glycinamide in the cytosol. phosphoribosylglycinamide formyltransferase (EC 2.1.2.2), no gene assigned.
- ATP + H2O + L-Glutamine + N2-Formyl-N1-(5-phospho-D-ribosyl)glycinamide -> ADP + H+ + Phosphate + L-Glutamate + 2-(Formamido)-N1-(5-phospho-D-ribosyl)acetamidine in the cytosol. phosphoribosylformylglycinamidine synthase (EC 6.3.5.3), no gene assigned.
- ATP + 2-(Formamido)-N1-(5-phospho-D-ribosyl)acetamidine -> ADP + 2 H+ + Phosphate + 5-amino-1-(5-phospho-D-ribosyl)imidazole in the cytosol. phosphoribosylaminoimidazole synthase (EC 6.3.3.1), no gene assigned.
- N6-(1,2-Dicarboxyethyl)-AMP <-> AMP + Fumarate in the cytosol. adenylsuccinate lyase (EC 4.3.2.2), no gene assigned.
- NAD+ + H2O + IMP -> H+ + NADH + Xanthosine 5'-phosphate in the cytosol. IMP dehydrogenase (EC 1.1.1.205), no gene assigned.
- ATP + Ammonium + Xanthosine 5'-phosphate -> 2 H+ + Diphosphate + AMP + GMP in the cytosol. GMP synthase (EC 6.3.5.2), no gene assigned.
- ATP + H2O + L-Glutamine + Xanthosine 5'-phosphate -> 2 H+ + Diphosphate + L-Glutamate + AMP + GMP in the cytosol. GMP synthase (EC 6.3.5.2), no gene assigned.
- GTP + L-Aspartate + IMP -> 2 H+ + Phosphate + N6-(1,2-Dicarboxyethyl)-AMP + GDP in the cytosol. adenylosuccinate synthase (EC 6.3.4.4), no gene assigned.
- H+ + Orotidine 5'-phosphate -> CO2 + UMP in the cytosol. orotidine-5'-phosphate decarboxylase (EC 4.1.1.23), no gene assigned.
- Diphosphate + Orotidine 5'-phosphate <-> 5-Phospho-alpha-D-ribose 1-diphosphate + Orotate in the cytosol. orotate phosphoribosyltransferase (EC 2.4.2.10), no gene assigned.
- H2O + L-Glutamine + 5-Phospho-alpha-D-ribose 1-diphosphate -> Diphosphate + L-Glutamate + 5-Phospho-beta-D-ribosylamine in the cytosol. glutamine phosphoribosyldiphosphate amidotransferase (EC 2.4.2.14), no gene assigned.